NAD Metabolism in Arsenophonus symbiont of Lipoptena fortisetosa CB
Subsystem of EMBL GEMs Arsenophonus symbiont of Lipoptena fortisetosa CB, a genome-scale metabolic model of Arsenophonus symbiont of Lipoptena fortisetosa CB. It holds 4 reactions and 2 genes.
The model file names no subsystems; reactions are grouped by the subsystem or pathway that their identifiers have in BiGG, VMH, KEGG or MetaCyc, so a group may be only a fragment of its pathway.

1. Nicotinate-mononucleotide adenylyltransferase (NADS2), EC 6.3.5.1
   ATP + Deamino-NAD+ + L-Glutamine + H2O => AMP + L-Glutamate + H+ + NAD+ + Diphosphate  (cytosol)
   Genes: WP_066283733.1

2. Nicotinamide ribonucleotide phosphohydrolase (NMNHYD), EC 3.1.3.5
   H2O + NMN => Phosphate + N Ribosylnicotinamide C11H15N2O5  (cytosol)
   Genes: WP_066283300.1

3. Nicotinate D-ribonucleotide synthase (ATP) (NICRNS), EC 2.7.1.173
   ATP + Nicotinate D-ribonucleoside => ADP + H+ + Nicotinate D-ribonucleotide  (cytosol)
   Genes: WP_066283300.1

4. 5'-nucleotidase (NT5C), EC 3.1.3.5
   H2O + Nicotinate D-ribonucleotide => Phosphate + Nicotinate D-ribonucleoside  (cytosol)